Glycolysis / Gluconeogenesis in Staphylococcus warneri
Subsystem of Staphylococcus_warneri (ChildrenGutMicrobialGEMs), a genome-scale metabolic model of Staphylococcus warneri. It holds 22 reactions.

- 2-Phospho-D-glycerate <-> H2O + Phosphoenolpyruvate in the cytosol. 2-Phospho-D-glycerate hydro-lyase (EC 4.2.1.11), no gene assigned. KEGG R00658.
- ATP + Pyruvate <-> ADP + Phosphoenolpyruvate in the cytosol. ATP:pyruvate O2-phosphotransferase (EC 2.7.1.40), no gene assigned. KEGG R00200.
- H2O + Arbutin-6P -> beta-D-Glucose 6-phosphate + Quinol in the cytosol. Arbutin 6-phosphate glucohydrolase (EC 3.2.1.86), no gene assigned. KEGG R05133.
- beta-D-Glucose 6-phosphate <-> D-fructose-6-phosphate in the cytosol. beta-D-Glucose 6-phosphate ketol-isomerase (EC 5.3.1.9), no gene assigned. KEGG R03321.
- ATP + beta-D-Glucose <-> ADP + beta-D-Glucose 6-phosphate in the cytosol. ATP:D-glucose 6-phosphotransferase (EC 2.7.1.1), no gene assigned. KEGG R01600.
- D-glucose-6-phosphate <-> beta-D-Glucose 6-phosphate in the cytosol. alpha-D-Glucose 6-phosphate ketol-isomerase (EC 5.1.3.15), no gene assigned. KEGG R02739.
- D-Glucose <-> beta-D-Glucose in the cytosol. alpha-D-Glucose 1-epimerase (EC 5.1.3.3), no gene assigned. KEGG R01602.
- NAD + L-Lactate <-> H+ + NADH + Pyruvate in the cytosol. (S)-Lactate:NAD+ oxidoreductase (EC 1.1.1.27), no gene assigned. KEGG R00703.
- H+ + Pyruvate + TPP -> CO2 + 2-Hydroxyethyl-ThPP in the cytosol. pyruvate:thiamin diphosphate acetaldehydetransferase (EC 1.2.4.1), no gene assigned. KEGG R00014.
- Acetaldehyde + TPP <-> 2-Hydroxyethyl-ThPP in the cytosol. rxn00544 (EC 4.1.1.1), no gene assigned. KEGG R00755.
- Lipoamide + 2-Hydroxyethyl-ThPP <-> TPP + S-Acetyldihydrolipoamide in the cytosol. 2-(alpha-Hydroxyethyl)thiamine diphosphate:lipoamide (EC 1.2.4.1), no gene assigned. KEGG R03270.
- Acetyl-CoA + Dihydrolipoamide <-> CoA + S-Acetyldihydrolipoamide in the cytosol. acetyl-CoA:enzyme N6-(dihydrolipoyl)lysine S-acetyltransferase (EC 2.3.1.12), no gene assigned. KEGG R02569.
- NAD + Ethanol <-> Acetaldehyde + H+ + NADH in the cytosol. Ethanol:NAD+ oxidoreductase (EC 1.1.1.1), no gene assigned. KEGG R00754.
- Acetaldehyde + H2O + NAD -> 2 H+ + Acetate + NADH in the cytosol. Acetaldehyde:NAD+ oxidoreductase (EC 1.2.1.3), no gene assigned. KEGG R00710.
- H+ + ATP + Acetate + CoA <-> Acetyl-CoA + AMP + PPi in the cytosol. Acetate:CoA ligase (AMP-forming) (EC 6.2.1.1), no gene assigned. KEGG R00235.
- H2O + Salicin-6P -> beta-D-Glucose 6-phosphate + Saligenin in the cytosol. Salicin 6-phosphate glucohydrolase (EC 3.2.1.86), no gene assigned. KEGG R05134.
- 2-Phospho-D-glycerate <-> 3-Phosphoglycerate in the cytosol. 2-Phospho-D-glycerate 2,3-phosphomutase (EC 5.4.2.1), no gene assigned. KEGG R01518.
- H+ + ATP + 3-Phosphoglycerate <-> ADP + 1,3-Bisphospho-D-glycerate in the cytosol. ATP:3-phospho-D-glycerate 1-phosphotransferase (EC 2.7.2.3), no gene assigned. KEGG R01512.
- NADPH + 1,3-Bisphospho-D-glycerate -> Phosphate + NADP + Glyceraldehyde3-phosphate in the cytosol. D-Glyceraldehyde-3-phosphate:NADP+ oxidoreductase(phosphorylating) (EC 1.2.1.12), no gene assigned. KEGG R01063.
- NAD + Phosphate + Glyceraldehyde3-phosphate <-> NADH + 1,3-Bisphospho-D-glycerate in the cytosol. D-Glyceraldehyde-3-phosphate:NAD+ oxidoreductase(phosphorylating) (EC 1.2.1.12), no gene assigned. KEGG R01061.
- Glyceraldehyde3-phosphate <-> Glycerone-phosphate in the cytosol. D-Glyceraldehyde-3-phosphate ketol-isomerase (EC 5.3.1.1), no gene assigned. KEGG R01015.
- H+ + ATP + Oxaloacetate -> ADP + CO2 + Phosphoenolpyruvate in the cytosol. ATP:oxaloacetate carboxy-lyase (transphosphorylating) (EC 4.1.1.49), no gene assigned. KEGG R00341.